Organism: Aromatoleum aromaticum
Category: Metabolite Pathway / Metabolic
Propagated by homology from SMP0631264

## Description
Phospholipids are membrane components in E. coli. The major phospholipids of E. coli are phosphatidylethanolamine, phosphatidylglycerol, and cardiolipin. All phospholipids contain sn-glycerol-3-phosphate esterified with fatty acids at the sn-1 and sn-2 positions. The reaction starts from a glycerone phosphate (dihydroxyacetone phosphate) produced in glycolysis. The glycerone phosphate is transformed into an sn-glycerol 3-phosphate (glycerol 3 phosphate) by NADPH-driven glycerol-3-phosphate dehydrogenase. sn-Glycerol 3-phosphate is transformed to a 1-acyl-sn-glycerol 3-phosphate (lysophosphatidic acid). This can be achieved by an sn-glycerol-3-phosphate acyltransferase that interacts either with a long-chain acyl-CoA or with an acyl-[acp]. The 1-acyl-sn-glycerol 3-phosphate is transformed into a 1,2-diacyl-sn-glycerol 3-phosphate (phosphatidic acid) through a 1-acylglycerol-3-phosphate O-acyltransferase. This compound is then converted into a CPD-diacylglycerol through a CTP phosphatidate cytididyltransferase. CPD-diacylglycerol can be transformed either into an L-1-phosphatidylserine or an L-1-phosphatidylglycerol-phosphate through a phosphatidylserine synthase or a phosphatidylglycerophosphate synthase, respectively. The L-1-phosphatidylserine transforms into L-1-phosphatidylethanolamine through a phosphatidylserine decarboxylase. On the other hand, L-1-phosphatidylglycerol-phosphate gets transformed into an L-1-phosphatidyl-glycerol through a phosphatidylglycerophosphatase. These 2 products combine to produce a cardiolipin and an ethanolamine. The L-1 phosphatidyl-glycerol can also interact with cardiolipin synthase resulting in a glycerol and a cardiolipin.

Pathway: Cardiolipin Biosynthesis CL(10:0/19:iso/10:0/19:iso) (SMP0676378)